One subsystem of EMBL GEMs Propionibacterium freudenreichii subsp freudenreichii DSM 20271, a genome-scale metabolic model of Propionibacterium freudenreichii subsp freudenreichii DSM 20271: 13 reactions and 16 genes.
The model file names no subsystems; reactions are grouped by the subsystem or pathway that their identifiers have in BiGG, VMH, KEGG or MetaCyc, so a group may be only a fragment of its pathway.

1. Aspartate kinase, EC 2.7.2.4
   L-Aspartate + ATP <-> 4-Phospho-L-aspartate + ADP  (cytosol)
   Genes: WP_013160315.1

2. Aspartate-semialdehyde dehydrogenase, EC 1.2.1.11
   L-Aspartate 4-semialdehyde + NADP+ + Phosphate <-> 4-Phospho-L-aspartate + H+ + NADPH  (cytosol)
   Genes: WP_044636376.1

3. L-allo-threonine dehydrogenase, EC 1.1.1.381
   L-Allo-threonine + NADP+ <-> L-2-Amino-3-oxobutanoate + H+ + NADPH  (cytosol)
   Genes: WP_013160081.1 or WP_013161728.1

4. Homoserine dehydrogenase (NADPH), EC 1.1.1.3
   L-Homoserine + NADP+ <-> L-Aspartate 4-semialdehyde + H+ + NADPH  (cytosol)
   Genes: WP_013160935.1

5. Dihydrodipicolinate synthase
   L-Aspartate 4-semialdehyde + Pyruvate -> 2,3-Dihydrodipicolinate + H+ + 2 H2O  (cytosol)
   Genes: WP_044636259.1

6. Dihydrodipicolinate reductase (NADPH), EC 1.3.1.26
   2,3-Dihydrodipicolinate + H+ + NADPH -> NADP+ + 2,3,4,5-Tetrahydrodipicolinate  (cytosol)
   Genes: WP_013161323.1

7. Tetrahydrodipicolinate succinylase, EC 2.3.1.117
   H2O + Succinyl-CoA + 2,3,4,5-Tetrahydrodipicolinate -> CoA + N-Succinyl-2-L-amino-6-oxoheptanedioate  (cytosol)
   Genes: WP_013161490.1

8. Succinyldiaminopimelate transaminase, EC 2.6.1.17
   2-Oxoglutarate + N-Succinyl-LL-2,6-diaminoheptanedioate <-> L-Glutamate + N-Succinyl-2-L-amino-6-oxoheptanedioate  (cytosol)
   Genes: WP_013161492.1 or WP_044636483.1

9. Homoserine kinase, EC 2.7.1.39
   ATP + L-Homoserine -> ADP + H+ + O-Phospho-L-homoserine  (cytosol)

10. Threonine synthase, EC 4.2.3.1
   H2O + O-Phospho-L-homoserine -> Phosphate + L-Threonine  (cytosol)
   Genes: WP_044636083.1

11. Succinyl-diaminopimelate desuccinylase, EC 3.5.1.18
   H2O + N-Succinyl-LL-2,6-diaminoheptanedioate -> LL-2,6-Diaminoheptanedioate + Succinate  (cytosol)
   Genes: WP_013161489.1 or WP_080713599.1

12. Diaminopimelate epimerase, EC 5.1.1.7
   LL-2,6-Diaminoheptanedioate <-> Meso-2,6-Diaminoheptanedioate  (cytosol)
   Genes: WP_013161193.1

13. Diaminopimelate decarboxylase, EC 4.1.1.20
   Meso-2,6-Diaminoheptanedioate + H+ -> CO2 + L-Lysine  (cytosol)
   Genes: WP_036940653.1 or WP_044636505.1

Genes: WP_044636376.1, WP_013160315.1, WP_013160081.1, WP_013161728.1, WP_036940653.1, WP_044636505.1, WP_013161193.1, WP_013161323.1, WP_044636259.1, WP_013160935.1, WP_013161489.1, WP_080713599.1, WP_013161492.1, WP_044636483.1, WP_013161490.1, WP_044636083.1

Subsystem: Threonine and Lysine Metabolism